One subsystem of SRR9220536.asm1 (Gibbons-Lab/2021_microbiome_course_data), a genome-scale metabolic model of an organism or community that the file does not name: 3 reactions and 7 genes.
The model file names no subsystems; reactions are grouped by the subsystem or pathway that their identifiers have in BiGG, VMH, KEGG or MetaCyc, so a group may be only a fragment of its pathway.

1. Acid phosphatase (FMN), EC 3.1.3.102, 3.1.3.2
   FMN C17H19N4O9P + H2O => Phosphate + Riboflavin C17H20N4O6  (cytosol)
   Genes: k141_137_255 or k141_177_38 or k141_192_47 or k141_208_45

2. GTP cyclohydrolase II
   GTP + 3 H2O => 2 5 Diamino 6 hydroxy 4 5 phosphoribosylamino pyrimidine + Formate + 2 H+ + Diphosphate  (cytosol)
   Genes: k141_155_37 or k141_34_26

3. Diaminohydroxyphosphoribosylaminopyrimidine deaminase
   2 5 Diamino 6 hydroxy 4 5 phosphoribosylamino pyrimidine + H2O + H+ => 5-Amino-6-(5'-phosphoribosylamino)uracil + Ammonium  (cytosol)
   Genes: k141_192_80

Subsystem: Riboflavin metabolism